bin24.mdl (vicru93/Community-scale-metabolic-modelling-in-AD): Starch and sucrose metabolism
Organism: an organism or community that the file does not name
12 reactions and 26 genes.
The model file names no subsystems; reactions are grouped by the subsystem or pathway that their identifiers have in BiGG, VMH, KEGG or MetaCyc, so a group may be only a fragment of its pathway.

1. Maltodextrin glucosidase (maltotriose) (rxn05746_c0), EC 3.2.1.20, 2.4.1.8
   H2O + Amylotriose <-> D-Glucose + Maltose  (cytosol)
   Genes: bin24_SPAdes_re-assembly_contigs.fa_assembly.RAST.CDS.1094_mRNA and bin24_SPAdes_re-assembly_contigs.fa_assembly.RAST.CDS.1094 and bin24_SPAdes_re-assembly_contigs.fa_assembly.RAST.CDS.1568_mRNA and bin24_SPAdes_re-assembly_contigs.fa_assembly.RAST.CDS.1568

2. Amylomaltase (maltotetraose) (rxn08127_c0), EC 4.2.1.131, 3.2.1.20, 2.4.1.8, 2.4.1.25
   Maltose + Maltotetraose <-> D-Glucose + Maltopentaose  (cytosol)
   Genes: bin24_SPAdes_re-assembly_contigs.fa_assembly.RAST.CDS.261_mRNA and bin24_SPAdes_re-assembly_contigs.fa_assembly.RAST.CDS.261

3. alpha,alpha-Trehalose:orthophosphate beta-D-glucosyltransferase (rxn01966_c0), EC 2.4.1.64
   Phosphate + TRHL <-> D-Glucose + beta-D-Glucose 1-phosphate  (cytosol)
   Genes: bin24_SPAdes_re-assembly_contigs.fa_assembly.RAST.CDS.1756 and bin24_SPAdes_re-assembly_contigs.fa_assembly.RAST.CDS.1755

4. Maltose:phosphate 1-beta-D-glucosyltransferase (rxn01132_c0), EC 2.4.1.8
   Phosphate + Maltose <-> D-Glucose + beta-D-Glucose 1-phosphate  (cytosol)
   Genes: bin24_SPAdes_re-assembly_contigs.fa_assembly.RAST.CDS.1756 and bin24_SPAdes_re-assembly_contigs.fa_assembly.RAST.CDS.1755

5. Amylomaltase (maltopentaose) (rxn08128_c0), EC 4.2.1.131, 3.2.1.20, 2.4.1.8, 2.4.1.25
   Maltose + Maltopentaose <-> D-Glucose + Maltohexaose  (cytosol)
   Genes: bin24_SPAdes_re-assembly_contigs.fa_assembly.RAST.CDS.261_mRNA and bin24_SPAdes_re-assembly_contigs.fa_assembly.RAST.CDS.261

6. Amylomaltase (maltotriose) (rxn08126_c0), EC 4.2.1.131, 3.2.1.20, 2.4.1.8, 2.4.1.25
   Maltose + Amylotriose <-> D-Glucose + Maltotetraose  (cytosol)
   Genes: bin24_SPAdes_re-assembly_contigs.fa_assembly.RAST.CDS.261_mRNA and bin24_SPAdes_re-assembly_contigs.fa_assembly.RAST.CDS.261

7. cellobiose:phosphate alpha-D-glucosyltransferase (rxn00698_c0), EC 2.4.1.20
   Phosphate + CELB <-> D-Glucose + Glucose-1-phosphate  (cytosol)
   Genes: bin24_SPAdes_re-assembly_contigs.fa_assembly.RAST.CDS.1061 and bin24_SPAdes_re-assembly_contigs.fa_assembly.RAST.CDS.1061_mRNA

8. ATP:alpha-D-glucose-1-phosphate adenylyltransferase (rxn00695_c0), EC 2.7.7.27
   ATP + Glucose-1-phosphate -> PPi + ADPglucose  (cytosol)
   Genes: bin24_SPAdes_re-assembly_contigs.fa_assembly.RAST.CDS.785_mRNA and bin24_SPAdes_re-assembly_contigs.fa_assembly.RAST.CDS.785

9. maltose glucohydrolase (rxn00022_c0), EC 3.2.1.20
   H2O + Maltose -> 2 D-Glucose  (cytosol)
   Genes: (bin24_SPAdes_re-assembly_contigs.fa_assembly.RAST.CDS.718_mRNA and bin24_SPAdes_re-assembly_contigs.fa_assembly.RAST.CDS.718) or (bin24_SPAdes_re-assembly_contigs.fa_assembly.RAST.CDS.1094_mRNA and bin24_SPAdes_re-assembly_contigs.fa_assembly.RAST.CDS.1094 and bin24_SPAdes_re-assembly_contigs.fa_assembly.RAST.CDS.1568_mRNA and bin24_SPAdes_re-assembly_contigs.fa_assembly.RAST.CDS.1568)

10. Maltose alpha-D-glucosylmutase (rxn01134_c0), EC 5.4.99.16
   Maltose <-> TRHL  (cytosol)
   Genes: bin24_SPAdes_re-assembly_contigs.fa_assembly.RAST.CDS.1299_mRNA and bin24_SPAdes_re-assembly_contigs.fa_assembly.RAST.CDS.1299 and bin24_SPAdes_re-assembly_contigs.fa_assembly.RAST.CDS.1583_mRNA and bin24_SPAdes_re-assembly_contigs.fa_assembly.RAST.CDS.1583

11. UDP-D-glucuronate carboxy-lyase (UDP-D-xylose-forming) (rxn01007_c0), EC 4.1.1.35
   H+ + UDPglucuronate -> CO2 + UDP-xylose  (cytosol)
   Genes: bin24_SPAdes_re-assembly_contigs.fa_assembly.RAST.CDS.14 and bin24_SPAdes_re-assembly_contigs.fa_assembly.RAST.CDS.14_mRNA

12. cellobiose glucohydrolase (rxn00222_c0), EC 3.2.1.21, 3.2.1.74
   H2O + CELB -> 2 D-Glucose  (cytosol)
   Genes: bin24_SPAdes_re-assembly_contigs.fa_assembly.RAST.CDS.1063 and bin24_SPAdes_re-assembly_contigs.fa_assembly.RAST.CDS.1065 and bin24_SPAdes_re-assembly_contigs.fa_assembly.RAST.CDS.599_mRNA and bin24_SPAdes_re-assembly_contigs.fa_assembly.RAST.CDS.599 and bin24_SPAdes_re-assembly_contigs.fa_assembly.RAST.CDS.1063_mRNA and bin24_SPAdes_re-assembly_contigs.fa_assembly.RAST.CDS.1065_mRNA